AGORA 1.03 Geobacillus stearothermophilus ATCC 7953: Fatty acid oxidation
Organism: Geobacillus stearothermophilus ATCC 7953
8 reactions and 4 genes.

1. acetyl-CoA C-acyltransferase (butanoyl-CoA) (r), EC 2.3.1.16, 2.3.1.9
   Acetyl-CoA + Butanoyl-CoA ⇌ 3-Oxohexanoyl-CoA + CoA  (cytosol)
   Genes: g.241233.CDS.2971 or g.241233.CDS.2971

2. acetyl-CoA C-acyltransferase (hexanoyl-CoA) (r), EC 2.3.1.9
   Acetyl-CoA + Hexanoyl-CoA (n-C6:0CoA) ⇌ 3-Oxooctanoyl-CoA + CoA  (cytosol)
   Genes: g.241233.CDS.2971

3. acetyl-CoA C-acyltransferase (octanoyl-CoA) (r), EC 2.3.1.16, 2.3.1.9
   Acetyl-CoA + Octanoyl-CoA (n-C8:0CoA) ⇌ 3-Oxodecanoyl-CoA + CoA  (cytosol)
   Genes: g.241233.CDS.2971

4. acetyl-CoA C-acyltransferase (decanoyl-CoA) (r), EC 2.3.1.9
   Acetyl-CoA + Decanoyl-CoA (n-C10:0CoA) ⇌ 3-Oxododecanoyl-CoA + CoA  (cytosol)
   Genes: g.241233.CDS.2971

5. acetyl-CoA C-acyltransferase (dodecanoyl-CoA) (r), EC 2.3.1.16, 2.3.1.9
   Acetyl-CoA + Dodecanoyl-CoA (n-C12:0CoA) ⇌ 3-Oxotetradecanoyl-CoA + CoA  (cytosol)
   Genes: g.241233.CDS.2971

6. acetyl-CoA C-acyltransferase (tetradecanoyl-CoA) (r), EC 2.3.1.155, 2.3.1.16, 2.3.1.9
   Acetyl-CoA + Tetradecanoyl-CoA (n-C14:0CoA) ⇌ 3-oxopalmitoyl-CoA(4-) + CoA  (cytosol)
   Genes: g.241233.CDS.2971

7. Acetyl Coenzyme A Acp Transacylase, EC 2.3.1.-, 2.3.1.179, 2.3.1.180
   acyl carrier protein + Acetyl-CoA ⇌ Acetyl-ACP + CoA  (cytosol)
   Genes: g.241233.CDS.1323 and g.241233.CDS.1612

8. Malonyl Coenzyme A-Acp Transacylase, EC 2.3.1.-, 2.3.1.0, 2.3.1.39
   acyl carrier protein + Malonyl-CoA ⇌ CoA + Malonyl-[acyl-carrier protein]  (cytosol)
   Genes: g.241233.CDS.1513

Genes: g.241233.CDS.2971, g.241233.CDS.1323, g.241233.CDS.1612, g.241233.CDS.1513